Organism: Homo sapiens
Category: Metabolic

## Description
A triglyceride (TG, triacylglycerol, TAG, or triacylglyceride) is an ester derived from glycerol and three fatty acids. Triglycerides are the main constituents of body fat in humans and other animals, as well as vegetable fat. They are also present in the blood to enable the bidirectional transference of adipose fat and blood glucose from the liver, and are a major component of human skin oils. (Wikipedia) De novo biosynthesis of triglycerides is also known as the phosphatidic acid pathway, and it is mainly associated with the liver and adipose tissue. All membrane-localized enzymes are coloured dark green in the image. First, dihydroxyacetone phosphate (or glycerone phosphate) from glycolysis is used by the cytosolic enzyme glycerol-3-phosphate dehydrogenase [NAD(+)] to synthesize sn-glycerol 3-phosphate. Second, the mitochondrial outer membrane enzyme glycerol-3-phosphate acyltransferase esterifies an acyl-group to the sn-1 position of sn-glycerol 3-phosphate to form 1-acyl-sn-glycerol 3-phosphate (lysophosphatidic acid or LPA). The next three steps are localized to the endoplasmic reticulum membrane. The enzyme 1-acyl-sn-glycerol-3-phosphate acyltransferase converts LPA into phosphatidic acid (1,2-diacyl-sn-glycerol 3-phosphate) by esterifying an acyl-group to the sn-2 position of the glycerol backbone. Next, magnesium-dependent phosphatidate phosphatase catalyzes the conversion of phosphatidic acid into diacylglycerol. Last, the enzyme diacylglycerol O-acyltransferase synthesizes triacylglycerol from diacylglycerol and a fatty acyl-CoA.

## Reactions
1. NADH + Dihydroxyacetone phosphate + Hydrogen Ion => NAD + Glycerol 3-phosphate; enzyme: Glycerol-3-phosphate dehydrogenase [NAD(+)], cytoplasmic (GPD1)
2. Octanoyl-CoA + Glycerol 3-phosphate => Coenzyme A + LPA(8:0/0:0); enzyme: Glycerol-3-phosphate acyltransferase 1, mitochondrial (GPAM)
3. LPA(8:0/0:0) + Isopentadecanoyl-CoA => Coenzyme A + PA(8:0/i-15:0); enzyme: 1-acyl-sn-glycerol-3-phosphate acyltransferase alpha (AGPAT1)
4. Water + PA(8:0/i-15:0) => DG(8:0/i-15:0/0:0) + Phosphate; enzyme: Phosphatidate phosphatase LPIN1 (LPIN1)
5. DG(8:0/i-15:0/0:0) + Isoheneicosanoyl-CoA => Coenzyme A + TG(8:0/i-15:0/i-21:0); enzyme: Diacylglycerol O-acyltransferase 1 (DGAT1)

## Linked pathways
Glycolysis via Dihydroxyacetone phosphate

## Proteins
Glycerol-3-phosphate acyltransferase 1, mitochondrial (GPAM, Q9HCL2); Glycerol-3-phosphate dehydrogenase [NAD(+)], cytoplasmic (GPD1, P21695); 1-acyl-sn-glycerol-3-phosphate acyltransferase alpha (AGPAT1, Q99943); Diacylglycerol O-acyltransferase 1 (DGAT1, O75907); Phosphatidate phosphatase LPIN1 (LPIN1, Q14693)

## Metabolites
Coenzyme A; DG(8:0/i-15:0/0:0); Dihydroxyacetone phosphate; Glycerol 3-phosphate; Hydrogen Ion; Isoheneicosanoyl-CoA; Isopentadecanoyl-CoA; LPA(8:0/0:0); NAD; NADH; Octanoyl-CoA; PA(8:0/i-15:0); Phosphate; TG(8:0/i-15:0/i-21:0); Water

## References
PMID 18238778, PMID 21873652, PMID 16214399, PMID 8944226, PMID 24549054, PMID 7772607, PMID 14702039, PMID 17974005

Pathway: De Novo Triacylglycerol Biosynthesis TG(8:0/i-15:0/i-21:0) (SMP0037630, PW038533)